Central Metabolism in Sphingomonas phyllosphaerae 5 2
Subsystem of EMBL GEMs Sphingomonas phyllosphaerae 5 2, a genome-scale metabolic model of Sphingomonas phyllosphaerae 5 2. It holds 5 reactions and 7 genes.
The model file names no subsystems; reactions are grouped by the subsystem or pathway that their identifiers have in BiGG, VMH, KEGG or MetaCyc, so a group may be only a fragment of its pathway.

reaction | equation | compartment | EC | gene rule | PMID
Glycerol-3-phosphate dehydrogenase (FAD) | FAD + Glycerol 3-phosphate => Dihydroxyacetone phosphate + FADH2 | cytosol | 1.1.99.5 | WP_051148299.1 | -
Gamma-hydroxybutyrate dehydrogenase (NADPH) | H+ + NADPH + Succinic semialdehyde <=> Gamma-hydroxybutyrate + NADP+ | cytosol | 1.1.1.-, 1.1.1. | WP_022685570.1 | -
Inositol 2-dehydrogenase | Myo-Inositol + NAD+ => H+ + NADH + 2-Inosose | cytosol | 1.1.1.18 | WP_022686414.1 or WP_022687726.1 | -
3-oxoacid CoA-transferase (Succinyl-CoA: acetoacetate) | Acetoacetate + Succinyl-CoA => Acetoacetyl-CoA + Succinate | cytosol | 2.8.3.5 | WP_022685294.1 or WP_022685297.1 or (WP_022685294.1 and WP_022685297.1) | -
Pyruvate,phosphate dikinase. | ATP + Phosphate + Pyruvate => AMP + H+ + Phosphoenolpyruvate + Diphosphate | cytosol | 2.7.9.1 | WP_022686929.1 | -

Genes: WP_051148299.1, WP_022685570.1, WP_022686414.1, WP_022687726.1, WP_022685294.1, WP_022685297.1, WP_022686929.1